Pentose phosphate pathway in Homo sapiens
Subsystem of blankName (saracardoso/Metabolic_Models), a genome-scale metabolic model of Homo sapiens. It holds 29 reactions and 29 genes.

1. MAR04351, EC 5.3.1.6
   ribose-5-phosphate <=> ribulose-5-phosphate  (endoplasmic reticulum)
   Genes: RPIA
   Evidence: PMID 14690456, 14988808, 15234337, 2843500

2. MAR04354, EC 5.4.2.2, 5.4.2.7
   ribose-1-phosphate <=> ribose-5-phosphate  (cytosol)
   Genes: PGM1 or PGM2
   Evidence: PMID 14953458, 3023765, 5769188, 8050998

3. MAR04052, EC 2.7.6.1
   ATP + ribose-5-phosphate => AMP + H+ + PRPP  (cytosol)
   Genes: PRPS2 or PRPS1 or PRPS1L1
   Evidence: PMID 11101685, 7572345

4. MAR04350, EC 2.7.1.15
   ADP + H+ + ribose-5-phosphate <=> ATP + ribose  (cytosol)
   Genes: BABAM2 or RBKS
   Evidence: PMID 13295274, 17618002

5. MAR04841, EC 1.2.1.5
   H+ + NADH + ribose <=> NAD+ + ribitol  (cytosol)
   Genes: ALDH3B1 or ALDH3A1 or ALDH3B2 or ALDH1A3
   Evidence: PMID 15234337

6. MAR04352, EC 5.3.1.6
   ribose-5-phosphate <=> ribulose-5-phosphate  (cytosol)
   Genes: RPIA
   Evidence: PMID 14690456, 14988808, 15234337, 2843500

7. Ribulose 5-Phosphate 3-Epimerase, EC 5.1.3.1
   2 ribulose-5-phosphate <=> 2 D-xylulose-5-phosphate  (cytosol)
   Genes: RPE
   Evidence: PMID 4382012, 13575411

8. MAR04404, EC 2.2.1.1
   D-xylulose-5-phosphate + erythrose-4-phosphate <=> fructose-6-phosphate + GAP  (cytosol)
   Genes: TKTL1 or TKTL2 or TKT
   Evidence: PMID 234468, 2495942, 2843500, 3089282, 5141430, 7115375, 7154948, 9924800

9. MAR04565, EC 2.2.1.2
   GAP + sedoheptulose-7-phosphate <=> erythrose-4-phosphate + fructose-6-phosphate  (cytosol)
   Genes: TALDO1
   Evidence: PMID 8549825

10. MAR04398, EC 4.1.2.4
   2-deoxy-D-ribose-5-phosphate <=> acetaldehyde + GAP  (cytosol)
   Genes: DERA
   Evidence: PMID 4989681, 9226884

11. MAR04501, EC 2.2.1.1
   D-xylulose-5-phosphate + ribose-5-phosphate <=> GAP + sedoheptulose-7-phosphate  (cytosol)
   Genes: TKTL1 or TKTL2 or TKT
   Evidence: PMID 13385248, 2495942

12. MAR04567, EC 2.7.1.11
   ADP + H+ + sedoheptulose-1,7-bisphosphate <=> ATP + sedoheptulose-7-phosphate  (cytosol)
   Genes: PFKP or PFKL or PFKM
   Evidence: PMID 4084320, 4272358

13. MAR04568, EC 2.7.1.11
   H+ + sedoheptulose-1,7-bisphosphate + UDP <=> sedoheptulose-7-phosphate + UTP  (cytosol)
   Genes: PFKP or PFKL or PFKM
   Evidence: PMID 11945275

14. MAR04477, EC 5.1.3.1
   D-xylulose-5-phosphate => ribulose-5-phosphate  (cytosol)
   Genes: RPE or RPEL1
   Evidence: PMID 15234337, 234468, 2843500 Closed in the default model.

15. MAR04710, EC 5.4.2.7
   2-deoxy-D-ribose-1-phosphate => 2-deoxy-D-ribose-5-phosphate  (cytosol)
   Genes: PGM2 or ST20
   Evidence: PMID 3023765 Closed in the default model.

16. MAR08074, EC 2.7.1.15
   ATP + deoxyribose => 2-deoxy-D-ribose-5-phosphate + ADP + H+  (cytosol)
   Genes: BABAM2 or RBKS

17. L-Arabinitol 4-Dehydrogenase, EC 3.1.1.4
   NAD+ + D-Arabitol <=> H+ + L-xylulose + NADH  (cytosol)
   Evidence: PMID 16435225

18. Hydrolysis of Glycylphenylalanine
   H2O + Glycyl-Phenylalanine => glycine + phenylalanine  (cytosol) Closed in the default model.

19. MAR04304, EC 1.1.1.49
   glucose-6-phosphate + NADP+ => glucono-1,5-lactone-6-phosphate + H+ + NADPH  (endoplasmic reticulum)
   Genes: G6PD
   Evidence: PMID 15774558, 16756494, 2753047, 4169027

20. MAR04623, EC 3.1.1.31
   glucono-1,5-lactone-6-phosphate + H2O => 6-phospho-D-gluconate + H+  (endoplasmic reticulum)
   Genes: H6PD or PGLS
   Evidence: PMID 3858849, 3932573, 6852020, 971315

21. MAR04473, EC 1.1.1.44
   6-phospho-D-gluconate + NADP+ => CO2 + NADPH + ribulose-5-phosphate  (endoplasmic reticulum)
   Genes: PGD
   Evidence: PMID 12398160, 1504088, 15558954, 16756494, 2753047, 3943305, 6212636, 7194116, 7225115, 7623792

22. MAR08653, EC 3.1.1.31
   glucono-1,5-lactone-6-phosphate + H+ + NADH <=> glucose-6-phosphate + NAD+  (endoplasmic reticulum)
   Genes: H6PD or PGLS

23. MAR04306, EC 1.1.1.49
   glucono-1,5-lactone-6-phosphate + H+ + NADPH <=> glucose-6-phosphate + NADP+  (cytosol)
   Genes: G6PD
   Evidence: PMID 15774558, 16756494, 2753047, 4169027

24. Glucose 6-Phosphate Dehydrogenase
   3 glucose-6-phosphate + 3 NADP+ => 3 glucono-1,5-lactone-6-phosphate + 3 H+ + 3 NADPH  (cytosol)
   Genes: G6PD
   Evidence: PMID 4382012, 13575411

25. MAR04625, EC 3.1.1.31
   glucono-1,5-lactone-6-phosphate + H2O => 6-phospho-D-gluconate + H+  (cytosol)
   Genes: H6PD or PGLS
   Evidence: PMID 3858849, 3932573, 6852020, 971315 Closed in the default model.

26. MAR04474, EC 1.1.1.44
   6-phospho-D-gluconate + NADP+ => CO2 + NADPH + ribulose-5-phosphate  (cytosol)
   Genes: PGD
   Evidence: PMID 12398160, 1504088, 15558954, 16756494, 2753047, 3943305, 6212636, 7194116, 7225115, 7623792

27. MAR04476, EC 2.3.1.57
   6-phospho-D-gluconate + ADP + H+ <=> ATP + D-gluconic acid  (cytosol)
   Genes: SAT1 or SAT2
   Evidence: PMID 10978316

28. Phosphogluconate Dehydrogenase, EC 1.1.1.44
   3 6-phospho-D-gluconate + 3 NADP+ => 3 CO2 + 3 NADPH + 3 ribulose-5-phosphate  (cytosol)
   Genes: PGD
   Evidence: PMID 4382012, 13575411

29. 6-Phosphogluconolactonase, EC 3.1.1.31
   3 glucono-1,5-lactone-6-phosphate + 3 H2O => 3 6-phospho-D-gluconate + 3 H+  (cytosol)
   Genes: PGLS
   Evidence: PMID 4382012, 13575411